A KEGG organism pathway
Organism: Synechococcus sp. KORDI-49 (Prokaryotes > Bacteria > Cyanobacteriota > Synechococcus)
The steps and any description are KEGG's general ones. This genome's genes are matched to them by orthology.

Genes:
* KR49_02045: hypothetical protein [K03666]
* KR49_11065: anthranilate synthase [K01657; EC 4.1.3.27]
* KR49_08770: phospho-2-dehydro-3-deoxyheptonate aldolase [K01626; EC 2.5.1.54]
* KR49_12080: hypothetical protein [K02055]
* KR49_05220: long-chain fatty acid--CoA ligase [K01897; EC 6.2.1.3]
* KR49_12645: cAMP-binding protein [K10914]
* KR49_13925: hypothetical protein [K11752; EC 3.5.4.26, 1.1.1.193]
* KR49_05005: ABC transporter substrate-binding protein [K02035]
* KR49_05010: peptide ABC transporter permease [K02033]
* KR49_13135: peptide ABC transporter [K02034]
* KR49_07875: ABC transporter ATP-binding protein [K02031]
* KR49_11960: preprotein translocase subunit YidC [K03217]
* KR49_08005: preprotein translocase subunit SecE [K03073]
* KR49_06165: preprotein translocase subunit SecG [K03075]
* KR49_10855: preprotein translocase subunit SecY [K03076]
* secA (KR49_09410): preprotein translocase subunit SecA [K03070; EC 7.4.2.8]
* KR49_08965: cell division protein FtsY [K03110]
* KR49_13725: signal recognition particle protein Srp54 [K03106; EC 3.6.5.4]

The pathway described above: Quorum sensing - Synechococcus sp. KORDI-49
KEGG pathway synr02024
Class: Cellular Processes > Cellular community - prokaryotes
